Butanoate metabolism in Acinetobacter baumannii NIPH 24
Subsystem of AGORA2 Acinetobacter baumannii NIPH 24, a genome-scale metabolic model of Acinetobacter baumannii NIPH 24, version 2.01. It holds 12 reactions and 24 genes.

1. Acetyl-CoA:acetoacetyl-CoA transferase, reversible (ACACCTr), EC 2.8.3.8
   Acetoacetyl-CoA + Acetate <=> Acetoacetate + Acetyl-CoA  (cytosol)
   Genes: unknown gene and F996_RS14355

2. acetoin dehydrogenase complex (ACTNDH), EC 2.3.1.190
   (R)-Acetoin + CoA + NAD+ <=> Acetaldehyde + Acetyl-CoA + H+ + NADH  (cytosol)
   Genes: F996_RS14520 and F996_RS14505 and F996_RS14510 and F996_RS14515

3. Acetyl-CoA:butyrate-CoA transferase, reversible (BUTCTr), EC 2.8.3.8
   Acetate + Butanoyl-CoA <=> Acetyl-CoA + Butyrate  (cytosol)
   Genes: unknown gene and F996_RS14355

4. acyl-CoA dehydrogenase (hexanoyl-CoA) (ACOAD2), EC 1.3.8.1
   H+ + trans-Hex-2-enoyl-CoA + NADH <=> Hexanoyl-CoA (n-C6:0CoA) + NAD+  (cytosol)
   Genes: F996_RS13335 or F996_RS11125 or F996_RS07395 or F996_RS04545 or F996_RS07605 or F996_RS11405

5. R R butanediol dehydrogenase (BTDD_RR), EC 1.1.1.4
   R R 2 3 Butanediol + NAD+ <=> (R)-Acetoin + H+ + NADH  (cytosol)
   Genes: F996_RS14495

6. Hydroxymethylglutaryl-CoA lyase (HMGL), EC 4.1.3.4
   Hydroxymethylglutaryl-CoA => Acetoacetate + Acetyl-CoA  (cytosol)
   Genes: F996_RS16140

7. malate decarboxylating oxidoreductase (decarboxylating) (MALDDH), EC 1.1.1.83
   D-Malate + NAD+ => CO2 + NADH + Pyruvate  (cytosol)
   Genes: F996_RS18955 and F996_RS18955

8. acetoacetyl-CoA reductase reversible (PHPB2i)
   Acetoacetyl-CoA + H+ + NADPH => (S)-3-hydroxybutanoyl-CoA(4-) + NADP+  (cytosol)
   Genes: F996_RS16210

9. (S)-3-Hydroxybutanoyl-coa[c] 3-epimerase (3HBCOAE), EC 5.1.2.3
   (S)-3-hydroxybutanoyl-CoA(4-) <=> (R)-3-hydroxybutanoyl-CoA(4-)  (cytosol)
   Genes: F996_RS08150 or F996_RS21670

10. (S,S)-Butane-2,3-diol:NAD+ oxidoreductase (SBTDOX), EC 1.1.1.76
   (S,S)-2,3-Butanediol + NAD+ <=> (S)-Acetoin + H+ + NADH  (cytosol)
   Genes: F996_RS14495 or F996_RS14500

11. acyl-CoA dehydrogenase (butanoyl-CoA) (ACOAD1), EC 1.3.8.1
   crotonoyl-CoA(4-) + H+ + NADH <=> Butanoyl-CoA + NAD+  (cytosol)
   Genes: (F996_RS04545 or F996_RS07605 or F996_RS11405 or F996_RS13335 or F996_RS11125 or F996_RS07395) or (F996_RS12055 or F996_RS04585 or F996_RS16195 or F996_RS16250 or F996_RS13525)

12. acyl-CoA dehydrogenase (butanoyl-CoA) (ACOAD1fi)
   Butanoyl-CoA + FAD => crotonoyl-CoA(4-) + FADH2  (cytosol)
   Genes: F996_RS16120

Genes: F996_RS08150, F996_RS21670, F996_RS14355, F996_RS04545, F996_RS07605, F996_RS11405, F996_RS13335, F996_RS11125, F996_RS07395, F996_RS12055, F996_RS04585, F996_RS16195, F996_RS16250, F996_RS13525, F996_RS16120, F996_RS14520, F996_RS14505, F996_RS14510, F996_RS14515, F996_RS14495, F996_RS16140, F996_RS18955, F996_RS16210, F996_RS14500